Cardiolipin Biosynthesis CL(i-13:0/a-13:0/i-14:0/i-24:0) (SMP0055424, PW056341)

Organism: Homo sapiens
Category: Metabolite Pathway / Disease

Summary
Cardiolipin (CL) is an important component of the inner mitochondrial membrane where it constitutes about 20% of the total lipid composition. It is essential for the optimal function of numerous enzymes that are involved in mitochondrial energy metabolism. (Wikipedia) Cardiolipin biosynthesis occurs mainly in the mitochondria, but there also exists an alternative synthesis route for CDP-diacylglycerol that takes place in the endoplasmic reticulum. This second route may supplement this pathway. All membrane-localized enzymes are coloured dark green in the image. First, dihydroxyacetone phosphate (or glycerone phosphate) from glycolysis is used by the cytosolic enzyme glycerol-3-phosphate dehydrogenase [NAD(+)] to synthesize sn-glycerol 3-phosphate. Second, the mitochondrial outer membrane enzyme glycerol-3-phosphate acyltransferase esterifies an acyl-group to the sn-1 position of sn-glycerol 3-phosphate to form 1-acyl-sn-glycerol 3-phosphate (lysophosphatidic acid or LPA). Third, the enzyme 1-acyl-sn-glycerol-3-phosphate acyltransferase converts LPA into phosphatidic acid (PA or 1,2-diacyl-sn-glycerol 3-phosphate) by esterifying an acyl-group to the sn-2 position of the glycerol backbone. PA is then transferred to the inner mitochondrial membrane to continue cardiolipin synthesis. Fourth, magnesium-dependent phosphatidate cytidylyltransferase catalyzes the conversion of PA into CDP-diacylglycerol. Fifth, CDP-diacylglycerol--glycerol-3-phosphate 3-phosphatidyltransferase synthesizes phosphatidylglycerophosphate (PGP). Sixth, phosphatidylglycerophosphatase and protein-tyrosine phosphatase dephosphorylates PGP to form phosphatidylglycerol (PG). Last, cardiolipin synthase catalyzes the synthesis of cardiolipin by transferring a phosphatidyl group from a second CDP-diacylglycerol to PG. It requires a divalent metal cation cofactor. Newly synthesized cardiolipins undergo remodeling, a process carried out by the enzyme tafazzin. A mutated tafazzin gene disrupts this post-synthetic remodeling and causes Barth syndrome (BTHS), an X-linked human disease (PMID: 16973164). BTHS patients seem to lack acyl specificity and consequently, many potential cardiolipin species can exist (PMID: 16226238).

Steps
1. NADH + Dihydroxyacetone phosphate + Hydrogen Ion => NAD + Glycerol 3-phosphate; catalysed by Glycerol-3-phosphate dehydrogenase [NAD(+)], cytoplasmic (GPD1)
2. Isotridecanoyl-CoA + Glycerol 3-phosphate => Coenzyme A + LPA(i-13:0/0:0); catalysed by Glycerol-3-phosphate acyltransferase 1, mitochondrial (GPAM)
3. Anteisotridecanoyl-CoA + LPA(i-13:0/0:0) => Coenzyme A + PA(i-13:0/a-13:0); catalysed by 1-acyl-sn-glycerol-3-phosphate acyltransferase epsilon (AGPAT5)
4. Cytidine triphosphate + PA(i-13:0/a-13:0) => CDP-DG(i-13:0/a-13:0) + Pyrophosphate; catalysed by Phosphatidate cytidylyltransferase 2 (CDS2); EC 2.7.7.41
5. CDP-DG(i-13:0/a-13:0) + Glycerol 3-phosphate => Cytidine monophosphate + PGP(i-13:0/a-13:0); catalysed by CDP-diacylglycerol--glycerol-3-phosphate 3-phosphatidyltransferase, mitochondrial (PGS1); EC 2.7.8.5
6. PGP(i-13:0/a-13:0) + Water => PG(i-13:0/a-13:0) + Phosphate; catalysed by Phosphatidylglycerophosphatase and protein-tyrosine phosphatase 1 (PTPMT1)
7. PG(i-13:0/a-13:0) + CDP-DG(i-14:0/i-24:0) => Cytidine monophosphate + CL(i-13:0/a-13:0/i-14:0/i-24:0); catalysed by Cardiolipin synthase (CRLS1)

Linked pathways
Glycolysis via Dihydroxyacetone phosphate

Proteins
Phosphatidate cytidylyltransferase 2 (CDS2, O95674); Cardiolipin synthase (CRLS1, Q9UJA2); CDP-diacylglycerol--glycerol-3-phosphate 3-phosphatidyltransferase, mitochondrial (PGS1, Q32NB8); Glycerol-3-phosphate acyltransferase 1, mitochondrial (GPAM, Q9HCL2); Glycerol-3-phosphate dehydrogenase [NAD(+)], cytoplasmic (GPD1, P21695); Phosphatidylglycerophosphatase and protein-tyrosine phosphatase 1 (PTPMT1, Q8WUK0); 1-acyl-sn-glycerol-3-phosphate acyltransferase epsilon (AGPAT5, Q9NUQ2)

Metabolites
Anteisotridecanoyl-CoA; CDP-DG(i-13:0/a-13:0); CDP-DG(i-14:0/i-24:0); CL(i-13:0/a-13:0/i-14:0/i-24:0); Coenzyme A; Cytidine monophosphate; Cytidine triphosphate; Dihydroxyacetone phosphate; Glycerol 3-phosphate; Hydrogen Ion; Isotridecanoyl-CoA; LPA(i-13:0/0:0); NAD; NADH; PA(i-13:0/a-13:0); PG(i-13:0/a-13:0); PGP(i-13:0/a-13:0); Phosphate; Pyrophosphate; Water

References
PMID 16678169, PMID 21173190, PMID 22409430, PMID 18238778, PMID 16460752, PMID 24549054, PMID 7772607, PMID 14702039, PMID 17974005